Alanine, aspartate and glutamate metabolism in Sphingopyxis macrogoltabida
Subsystem of KBase model GCF_001314325.1, a genome-scale metabolic model of Sphingopyxis macrogoltabida. It holds 15 reactions and 29 genes.
The model file names no subsystems; reactions are grouped by the subsystem or pathway that their identifiers have in BiGG, VMH, KEGG or MetaCyc, so a group may be only a fragment of its pathway.

1. L-Alanine:glyoxylate aminotransferase (rxn00272_c0), EC 2.6.1.44
   L-Alanine + Glyoxalate ⇌ Pyruvate + Glycine  (cytosol)
   Genes: LH19_RS05475

2. L-Alanine:NAD+ oxidoreductase (deaminating) (rxn00278_c0), EC 1.4.1.1
   H2O + NAD + L-Alanine ⇌ NADH + NH3 + Pyruvate + H+  (cytosol)
   Genes: LH19_RS17465 and LH19_RS19380

3. (S)-1-pyrroline-5-carboxylate:NAD+ oxidoreductase (rxn00503_c0), EC 1.5.1.12
   2 H2O + NAD + 1-Pyrroline-5-carboxylate ⇌ NADH + L-Glutamate + H+  (cytosol)
   Genes: LH19_RS03105 and LH19_RS22150

4. L-glutamine:D-fructose-6-phosphate isomerase (deaminating) (rxn00555_c0), EC 2.6.1.16
   L-Glutamine + D-fructose-6-phosphate ⇌ L-Glutamate + D-Glucosamine phosphate  (cytosol)
   Genes: LH19_RS09690

5. L-Glutamate:NAD+ oxidoreductase (deaminating) (rxn00182_c0), EC 1.4.1.2, 1.4.1.3, 1.4.1.4
   H2O + NAD + L-Glutamate ⇌ NADH + NH3 + 2-Oxoglutarate + H+  (cytosol)
   Genes: LH19_RS19685

6. L-Glutamate:NADP+ oxidoreductase (deaminating) (rxn00184_c0), EC 1.4.1.3, 1.4.1.4
   H2O + NADP + L-Glutamate ⇌ NADPH + NH3 + 2-Oxoglutarate + H+  (cytosol)
   Genes: LH19_RS22140

7. L-Aspartate:2-oxoglutarate aminotransferase (rxn00260_c0), EC 2.6.1.1
   2-Oxoglutarate + L-Aspartate ⇌ L-Glutamate + Oxaloacetate  (cytosol)
   Genes: LH19_RS19700 and LH19_RS02580 and LH19_RS17860 and LH19_RS18990 and LH19_RS04430 and LH19_RS02640 and LH19_RS16390 and LH19_RS04415

8. L-Glutamate:ammonia ligase (ADP-forming) (rxn00187_c0), EC 6.3.1.2
   ATP + NH3 + L-Glutamate → ADP + Phosphate + L-Glutamine + H+  (cytosol)
   Genes: LH19_RS07155 or LH19_RS18355

9. L-aspartate:L-glutamine amido-ligase (AMP-forming) (rxn00416_c0), EC 6.3.5.4
   H2O + ATP + L-Aspartate + L-Glutamine → PPi + AMP + L-Glutamate + 2 H+ + L-Asparagine  (cytosol)
   Genes: LH19_RS21805

10. L-Glutamate:NADP+ oxidoreductase (transaminating) (rxn00085_c0), EC 1.4.1.13
   NADP + 2 L-Glutamate ⇌ NADPH + 2-Oxoglutarate + L-Glutamine + H+  (cytosol)
   Genes: LH19_RS04525 and LH19_RS04535

11. L-Glutamine amidohydrolase (rxn00189_c0), EC 3.5.1.2, 3.5.1.38, 6.3.5.4
   H2O + L-Glutamine → NH3 + L-Glutamate  (cytosol)
   Genes: (LH19_RS24345 and LH19_RS17265) or LH19_RS23725

12. L-Asparagine amidohydrolase (rxn00342_c0), EC 3.5.1.1, 3.5.1.38
   H2O + L-Asparagine → NH3 + L-Aspartate  (cytosol)
   Genes: LH19_RS07625 and LH19_RS14800

13. L-Aspartic acid:oxygen oxidoreductase (deaminating) (rxn00262_c0), EC 1.4.3.16, 1.4.3.2
   H2O + O2 + L-Aspartate → NH3 + H2O2 + Oxaloacetate  (cytosol)
   Genes: LH19_RS24320

14. L-Citrulline:L-aspartate ligase (AMP-forming) (rxn01434_c0), EC 6.3.4.5
   ATP + L-Aspartate + Citrulline ⇌ PPi + AMP + 2 H+ + L-Argininosuccinate  (cytosol)
   Genes: LH19_RS17415

15. 2-(Nomega-L-arginino)succinate arginine-lyase (fumarate-forming) (rxn00802_c0), EC 4.3.2.1
   L-Argininosuccinate ⇌ L-Arginine + Fumarate  (cytosol)
   Genes: LH19_RS02560

Genes: LH19_RS24320, LH19_RS21805, LH19_RS02560, LH19_RS05475, LH19_RS09690, LH19_RS03105, LH19_RS22150, LH19_RS19685, LH19_RS07155, LH19_RS18355, LH19_RS24345, LH19_RS17265, LH19_RS23725, LH19_RS22140, LH19_RS17465, LH19_RS19380, LH19_RS19700, LH19_RS02580, LH19_RS17860, LH19_RS18990, LH19_RS04430, LH19_RS02640, LH19_RS16390, LH19_RS04415, LH19_RS17415, LH19_RS04525, LH19_RS04535, LH19_RS07625, LH19_RS14800